Glutathione biosynthesis in an organism or community that the file does not name
Subsystem of A. niger genome-scale model (opencobra/cobratoolbox), a genome-scale metabolic model of an organism or community that the file does not name. It holds 4 reactions.

reaction | equation | compartment | EC | gene rule | PMID
459: Gamma-glutamylcysteine synthetase | ATP + L-Cysteine + L-Glutamate -> ADP + gamma-L-Glutamyl-L-cysteine + Orthophosphate | cytoplasm | 6.3.2.2 | - | -
460: Glutathione synthetase | ATP + gamma-L-Glutamyl-L-cysteine + Glycine -> ADP + Orthophosphate + Glutathione | cytoplasm | 6.3.2.3 | - | -
461: Glutathione peroxidase | Oxygen + Oxidized glutathione -> Hydrogen peroxide + Glutathione | cytoplasm | 1.11.1.9 | - | -
462: glutathione-disulfide reductase | NADPH + Oxidized glutathione -> NADP(+) + Glutathione | cytoplasm | 1.8.1.7 | - | -